Glutamate metabolism in Escherichia coli 178900
Subsystem of AGORA2 Escherichia coli 178900, a genome-scale metabolic model of Escherichia coli 178900, version 2.01. It holds 13 reactions and 24 genes.

reaction | equation | compartment | EC | gene rule | PMID
D-Glutamate hydro-lyase (cyclizing) | D-Glutamate <-> 5-Oxo-D-proline + H2O | cytosol | - | EC178900_RS16155 | -
glutamate racemase | D-Glutamate <-> L-glutamate | cytosol | 5.1.1.3 | 1116108.3.4582.peg | -
4-aminobutyrate transaminase | 4-Aminobutanoate + 2-Oxoglutarate <-> L-glutamate + Succinic semialdehyde | cytosol | 2.6.1.19 | EC178900_RS16295 or EC178900_RS28255 or EC178900_RS09280 | -
L-Alanine Transaminase | 2-Oxoglutarate + L-alanine <-> L-glutamate + Pyruvate | cytosol | 2.6.1.2 | 1116108.3.2771.peg | -
ATP:L-glutamate 1-phosphotransferase | ATP + L-glutamate + H+ <-> ADP + L-Glutamyl 1-phosphate | cytosol | - | EC178900_RS17675 or WP_000111269.1 | -
Glutamine Synthetase | ATP + L-glutamate + Ammonium -> ADP + L-glutamine + H+ + phosphate | cytosol | 6.3.1.2 | 1116108.3.4434_18.peg | -
glutaminase | L-glutamine + H2O -> L-glutamate + Ammonium | cytosol | 1.4.1.13, 1.4.7.1, 3.5.1.2, 3.5.1.38, 4.3.3.6, 6.3.4.2, 6.3.5.2, 6.3.5.4, 6.3.5.5 | 1116108.3.1950.peg or 1116108.3.886.peg | -
Glutamate Decarboxylase | L-glutamate + H+ -> 4-Aminobutanoate + CO2 | cytosol | 4.1.1.15 | EC178900_RS21080 or (WP_001295380.1 or WP_024167595.1) | -
glutamate dehydrogenase (NADP) | L-glutamate + H2O + NADP+ <-> 2-Oxoglutarate + H+ + NADPH + Ammonium | cytosol | 1.4.1.4 | 1116108.3.2211_8.peg | -
L-Glutamate:NADP+ oxidoreductase (transaminating) | 2 L-glutamate + NADP+ <-> 2-Oxoglutarate + L-glutamine + H+ + NADPH | cytosol | 1.4.1.13 | (EC178900_RS19550 or EC178900_RS16215) and (EC178900_RS01560 or EC178900_RS19545) | -
glutamate synthase (NADH2) | 2-Oxoglutarate + L-glutamine + H+ + NADH -> 2 L-glutamate + NAD+ | cytosol | 1.4.1.13 | 1116108.3.2977_2.peg or 1116108.3.3364_2.peg or 1116108.3.3770_1.peg or 1116108.3.3771_2.peg | -
1-pyrroline-5-carboxylate dehydrogenase | 1-Pyrroline-5-carboxylate + 2 H2O + NAD+ -> L-glutamate + H+ + NADH | cytosol | 1.5.1.12 | EC178900_RS07525 | -
1-pyrroline-5-carboxylate dehydrogenase | L-Glutamate 5-semialdehyde + H2O + NAD+ -> L-glutamate + 2 H+ + NADH | cytosol | 1.5.1.12 | EC178900_RS07525 | -

Genes: EC178900_RS16295, EC178900_RS28255, EC178900_RS09280, 1116108.3.2771.peg, EC178900_RS17675, WP_000111269.1, 1116108.3.4434_18.peg, EC178900_RS21080, WP_001295380.1, WP_024167595.1, 1116108.3.2211_8.peg, EC178900_RS16155, 1116108.3.1950.peg, 1116108.3.886.peg, EC178900_RS19550, EC178900_RS16215, EC178900_RS01560, EC178900_RS19545, 1116108.3.4582.peg, 1116108.3.2977_2.peg, 1116108.3.3364_2.peg, 1116108.3.3770_1.peg, 1116108.3.3771_2.peg, EC178900_RS07525